Aliivibrio_salmonicida_A_A25_bc69_testmultiplegenomes (TheMEMOLab/SalmonMicrobialGenomeAtlas_SMGA): Arginine and proline metabolism
Organism: Aliivibrio salmonicida
24 reactions and 36 genes.

reaction | equation | compartment | EC | gene rule | PMID
5-deoxyadenosine nuclosidase | 5-Deoxyadenosine + H2O => 5-deoxyribose + Adenine | cytosol | - | - | -
acetylglutamate kinase | N-acetyl-L-glutamate(2-) + ATP => N-acetyl-L-gamma-glutamyl phosphate(3-) + ADP | cytosol | 2.7.2.8 | Aliivibrio_salmonicida_A_A25_bc69__testmultiplegenomes.RAST.CDS.2587 | -
allophanate hydrolase | Allophanate + H2O + 3 H+ => 2 CO2 + 2 Ammonium | cytosol | 3.5.1.54 | Aliivibrio_salmonicida_A_A25_bc69__testmultiplegenomes.RAST.CDS.1326 and (Aliivibrio_salmonicida_A_A25_bc69__testmultiplegenomes.RAST.CDS.1328 or Aliivibrio_salmonicida_A_A25_bc69__testmultiplegenomes.RAST.CDS.1327) | -
Arginine deiminase | L-arginine + H2O => L-citrulline + Ammonium | cytosol | - | Aliivibrio_salmonicida_A_A25_bc69__testmultiplegenomes.RAST.CDS.394 | -
arginine decarboxylase | L-arginine + H+ => agmatinium(2+) + CO2 | cytosol | 4.1.1.19 | Aliivibrio_salmonicida_A_A25_bc69__testmultiplegenomes.RAST.CDS.4099 | -
agmatinase | agmatinium(2+) + H2O => Putrescine + Urea | cytosol | 3.5.3.11 | Aliivibrio_salmonicida_A_A25_bc69__testmultiplegenomes.RAST.CDS.4100 | -
carboxyspermidine:NADP+ oxidoreductase | L-Aspartate 4-semialdehyde + NADPH + Putrescine <=> Carboxyspermidine + H2O + NADP+ | cytosol | 1.5.1.43 | Aliivibrio_salmonicida_A_A25_bc69__testmultiplegenomes.RAST.CDS.952 | -
carboxyspermidine decarboxylase | Carboxyspermidine + 2 H+ => CO2 + Spermidine | cytosol | 4.1.1, 4.1.1.96 | Aliivibrio_salmonicida_A_A25_bc69__testmultiplegenomes.RAST.CDS.953 | -
Spermidine acetyltransferase | Acetyl-CoA + Spermidine => N(1)-acetylspermidinium(2+) + CoA + H+ | cytosol | 2.3.1.57 | Aliivibrio_salmonicida_A_A25_bc69__testmultiplegenomes.RAST.CDS.3364 | -
Spermidine acetyltransferase (N8) | Acetyl-CoA + Spermidine => CoA + H+ + N(8)-acetylspermidinium(2+) | cytosol | 2.3.1.57, 2.6.1.29 | Aliivibrio_salmonicida_A_A25_bc69__testmultiplegenomes.RAST.CDS.3364 | -
urease | H2O + 2 H+ + Urea => CO2 + 2 Ammonium | cytosol | 3.5.1.5 | (Aliivibrio_salmonicida_A_A25_bc69__testmultiplegenomes.RAST.CDS.668 and Aliivibrio_salmonicida_A_A25_bc69__testmultiplegenomes.RAST.CDS.667 and Aliivibrio_salmonicida_A_A25_bc69__testmultiplegenomes.RAST.CDS.672 and Aliivibrio_salmonicida_A_A25_bc69__testmultiplegenomes.RAST.CDS.666) or (Aliivibrio_salmonicida_A_A25_bc69__testmultiplegenomes.RAST.CDS.669 and Aliivibrio_salmonicida_A_A25_bc69__testmultiplegenomes.RAST.CDS.671 and Aliivibrio_salmonicida_A_A25_bc69__testmultiplegenomes.RAST.CDS.670) | -
Arginine succinyltransferase | L-arginine + Succinyl-CoA => CoA + H+ + N2-Succinyl-L-arginine | cytosol | 2.3.1.109 | Aliivibrio_salmonicida_A_A25_bc69__testmultiplegenomes.RAST.CDS.2564 | -
Succinylarginine dihydrolase | 2 H2O + 2 H+ + N2-Succinyl-L-arginine => CO2 + 2 Ammonium + N2-Succinyl-L-ornithine | cytosol | 3.5.3.23 | Aliivibrio_salmonicida_A_A25_bc69__testmultiplegenomes.RAST.CDS.4086 or Aliivibrio_salmonicida_A_A25_bc69__testmultiplegenomes.RAST.CDS.4085 | -
Succinylornithine transaminase | 2-Oxoglutarate + N2-Succinyl-L-ornithine => L-glutamate + N2-Succinyl-L-glutamate 5-semialdehyde | cytosol | 2.6.1.81 | Aliivibrio_salmonicida_A_A25_bc69__testmultiplegenomes.RAST.CDS.2565 or Aliivibrio_salmonicida_A_A25_bc69__testmultiplegenomes.RAST.CDS.2566 | -
glutamate 5-kinase | ATP + L-glutamate => ADP + L-Glutamate 5-phosphate | cytosol | 2.7.2.11 | Aliivibrio_salmonicida_A_A25_bc69__testmultiplegenomes.RAST.CDS.754 | -
Glutamate-5-semialdehyde dehydrogenase, reversible | L-Glutamate 5-phosphate + H+ + NADPH <=> L-Glutamate 5-semialdehyde + NADP+ + phosphate | cytosol | - | Aliivibrio_salmonicida_A_A25_bc69__testmultiplegenomes.RAST.CDS.755 | -
Succinylglutamic semialdehyde dehydrogenase | H2O + NAD+ + N2-Succinyl-L-glutamate 5-semialdehyde => 2 H+ + NADH + N2-Succinyl-L-glutamate | cytosol | 1.2.1.71 | Aliivibrio_salmonicida_A_A25_bc69__testmultiplegenomes.RAST.CDS.2563 | -
Succinylglutamate desuccinylase | H2O + N2-Succinyl-L-glutamate => L-glutamate + Succinate | cytosol | 3.5.1.96 | Aliivibrio_salmonicida_A_A25_bc69__testmultiplegenomes.RAST.CDS.1529 | -
Creatinine iminohydrolase | creatinine + H2O + H+ <=> N-Methylhydantoin + Ammonium | cytosol | - | Aliivibrio_salmonicida_A_A25_bc69__testmultiplegenomes.RAST.CDS.517 | -
2-dehydro-3-deoxy-phosphogluconate aldolase | 4-hydroxy-2-oxoglutarate(2-) <=> glyoxylate + Pyruvate | cytosol | 4.1.3.16, 4.1.3.42 | (Aliivibrio_salmonicida_A_A25_bc69__testmultiplegenomes.RAST.CDS.82 or Aliivibrio_salmonicida_A_A25_bc69__testmultiplegenomes.RAST.CDS.3021 or Aliivibrio_salmonicida_A_A25_bc69__testmultiplegenomes.RAST.CDS.4017) and (Aliivibrio_salmonicida_A_A25_bc69__testmultiplegenomes.RAST.CDS.82 or Aliivibrio_salmonicida_A_A25_bc69__testmultiplegenomes.RAST.CDS.3021 or Aliivibrio_salmonicida_A_A25_bc69__testmultiplegenomes.RAST.CDS.4017) | -
methylthioadenosine nucleosidase | 5-Methylthioadenosine + H2O => 5-Methylthio-D-ribose + Adenine | cytosol | 3.2.2.16, 3.2.2.9 | (Aliivibrio_salmonicida_A_A25_bc69__testmultiplegenomes.RAST.CDS.921 or Aliivibrio_salmonicida_A_A25_bc69__testmultiplegenomes.RAST.CDS.3419 or Aliivibrio_salmonicida_A_A25_bc69__testmultiplegenomes.RAST.CDS.2412) and (Aliivibrio_salmonicida_A_A25_bc69__testmultiplegenomes.RAST.CDS.921 or Aliivibrio_salmonicida_A_A25_bc69__testmultiplegenomes.RAST.CDS.3419 or Aliivibrio_salmonicida_A_A25_bc69__testmultiplegenomes.RAST.CDS.2412) | -
L-ProlineNADP+ 5-oxidoreductase | NADP+ + L-proline <=> 1-Pyrroline-5-carboxylate + 2 H+ + NADPH | cytosol | - | Aliivibrio_salmonicida_A_A25_bc69__testmultiplegenomes.RAST.CDS.425 or Aliivibrio_salmonicida_A_A25_bc69__testmultiplegenomes.RAST.CDS.424 | -
L-ProlineNAD+ 5-Oxidoreductase | NAD+ + L-proline => 1-Pyrroline-5-carboxylate + 2 H+ + NADH | cytosol | 1.5.1.2, 1.5.99.8 | Aliivibrio_salmonicida_A_A25_bc69__testmultiplegenomes.RAST.CDS.424 or Aliivibrio_salmonicida_A_A25_bc69__testmultiplegenomes.RAST.CDS.425 | -
Proline Dehydrogenase | FAD + L-proline => 1-Pyrroline-5-carboxylate + FADH2 + H+ | cytosol | 1.5.-.-, 1.5.99.8 | Aliivibrio_salmonicida_A_A25_bc69__testmultiplegenomes.RAST.CDS.4122 | -